Biosynthesis of secondary metabolites - Verticillium dahliae (part 2 of 3)
KEGG pathway vda01110
Organism: Verticillium dahliae (Eukaryotes > Fungi > Ascomycetes > Sordariomycetes)
The steps and any description are KEGG's general ones. This genome's genes are matched to them by orthology.

C10-C20 isoprenoid biosynthesis, non-plant eukaryotes (module M00367, partly present):
Step 2: Geranyl diphosphate + Isopentenyl diphosphate <=> trans,trans-Farnesyl diphosphate. Geranyl diphosphate + Isopentenyl diphosphate <=> Diphosphate + trans,trans-Farnesyl diphosphate (R02003, EC 2.5.1.10). Catalysed by farnesyl diphosphate synthase: VDAG_08530; geranylgeranyl diphosphate synthase, type III: VDAG_08571.
Step 3: trans,trans-Farnesyl diphosphate + Isopentenyl diphosphate <=> Geranylgeranyl diphosphate. trans,trans-Farnesyl diphosphate + Isopentenyl diphosphate <=> Diphosphate + Geranylgeranyl diphosphate (R02061, EC 2.5.1.29). Catalysed by geranylgeranyl diphosphate synthase, type III: VDAG_08571.

Fusarinine C biosynthesis, ornithine => fusarinine C (module M01071, partly present):
Step 1: (R)-Mevalonate <=> Mevalonyl-CoA (R13751). Catalysed by mevalonyl-CoA ligase: VDAG_03963.
Step 2: Mevalonyl-CoA => Anhydromevalonyl-CoA. Reaction R13752. No gene is listed for this step.
Step 3: New starting compound: L-Ornithine => N5-Hydroxy-L-ornithine. L-Ornithine + NADH + H+ + Oxygen <=> N5-Hydroxy-L-ornithine + NAD+ + H2O (R10790, EC 1.14.13.196). Catalysed by L-ornithine N5-monooxygenase: VDAG_05313. Alternatively: Reaction R10789 (VDAG_05313), as in step 1 of module M01070.
Step 4: Anhydromevalonyl-CoA + N5-Hydroxy-L-ornithine => N5-Anhydromevalonyl-N5-hydroxy-L-ornithine. N5-Hydroxy-L-ornithine + Anhydromevalonyl-CoA <=> N5-Anhydromevalonyl-N5-hydroxy-L-ornithine + CoA (R13753, EC 2.3.1.-). Catalysed by N5-hydroxy-L-ornithine N5-transacylase: VDAG_03962.
Step 5: N5-Anhydromevalonyl-N5-hydroxy-L-ornithine => Fusarinine C. 3 N5-Anhydromevalonyl-N5-hydroxy-L-ornithine <=> Fusarinine C (R13754). Catalysed by fusarinine C synthase: VDAG_03964.

Phenylalanine biosynthesis, chorismate => phenylpyruvate => phenylalanine (module M00024, partly present):
Step 1: Chorismate <=> Prephenate. Reaction R01715. No gene is listed for this step.
Step 2: Prephenate <=> Phenylpyruvate. Prephenate <=> Phenylpyruvate + H2O + CO2 (R01373, EC 4.2.1.51). Catalysed by prephenate dehydratase: VDAG_05826.
Step 3: Phenylpyruvate <=> L-Phenylalanine. L-Phenylalanine + 2-Oxoglutarate <=> Phenylpyruvate + L-Glutamate (R00694, EC 2.6.1.1, 2.6.1.5, 2.6.1.57, 2.6.1.9). Catalysed by histidinol-phosphate aminotransferase: VDAG_00599; aromatic amino acid aminotransferase I / 2-aminoadipate transaminase: VDAG_04481; aspartate aminotransferase, cytoplasmic: VDAG_10169; aspartate aminotransferase, mitochondrial: VDAG_01258.

Further reactions:
Cycloartenol <=> 24-Methylidenecycloartanol. Cycloartenol + S-Adenosyl-L-methionine <=> 24-Methylidenecycloartanol + S-Adenosyl-L-homocysteine (R07481, EC 2.1.1.41). Catalysed by sterol 24-C-methyltransferase: VDAG_01643, VDAG_06572.
Obtusifoliol <=> 4alpha-Methyl-5alpha-ergosta-8,14,24(28)-trien-3beta-ol. Obtusifoliol + 3 [Reduced NADPH---hemoprotein reductase] + 3 Oxygen <=> 4alpha-Methyl-5alpha-ergosta-8,14,24(28)-trien-3beta-ol + Formate + 3 [Oxidized NADPH---hemoprotein reductase] + 4 H2O (R05731, EC 1.14.14.154). Catalysed by sterol 14alpha-demethylase: VDAG_04380.
4alpha-Methyl-5alpha-ergosta-8,14,24(28)-trien-3beta-ol <=> 4alpha-Methylfecosterol. 4alpha-Methyl-5alpha-ergosta-8,14,24(28)-trien-3beta-ol + NADPH + H+ <=> 4alpha-Methylfecosterol + NADP+ (R07483, EC 1.3.1.70). Catalysed by Delta14-sterol reductase: VDAG_09749.
4alpha-Methylfecosterol <=> 24-Methylenelophenol (R07484, EC 5.3.3.5). Catalysed by cholestenol Delta-isomerase: VDAG_03817, VDAG_05867.
Delta7-Avenasterol <=> 5-Dehydroavenasterol. Delta7-Avenasterol + 2 Ferrocytochrome b5 + Oxygen + 2 H+ <=> 5-Dehydroavenasterol + 2 Ferricytochrome b5 + 2 H2O (R07486, EC 1.14.19.20). Catalysed by Delta7-sterol 5-desaturase: VDAG_00248, VDAG_06314.
5-Dehydroavenasterol <=> Isofucosterol (R07487, EC 1.3.1.21). Catalysed by 7-dehydrocholesterol reductase: VDAG_07075.
Isofucosterol <=> beta-Sitosterol. Isofucosterol + NADPH + H+ <=> beta-Sitosterol + NADP+ (R07488, EC 1.3.1.-). Catalysed by Delta24-sterol reductase: VDAG_07125.
5-Dehydroepisterol <=> 24-Methylenecholesterol (R07492, EC 1.3.1.21). Catalysed by 7-dehydrocholesterol reductase: VDAG_07075.
24-Methylenecholesterol <=> Campesterol. 24-Methylenecholesterol + NADPH + H+ <=> Campesterol + NADP+ (R07493, EC 1.3.1.-). Catalysed by Delta24-sterol reductase: VDAG_07125.
Norsolorinic acid <=> (1'S)-Averantin. (1'S)-Averantin + NADP+ <=> Norsolorinic acid + NADPH + H+ (R10309, EC 1.1.1.349). Catalysed by norsolorinic acid ketoreductase: VDAG_03485.
3-Oxo-OPC8-CoA <=> OPC6-CoA. OPC6-CoA + Acetyl-CoA <=> CoA + 3-Oxo-OPC8-CoA (R07891, EC 2.3.1.16). Catalysed by acetyl-CoA acyltransferase 1: VDAG_01631, VDAG_04957, VDAG_08146, VDAG_08250, VDAG_09090.
3-Oxo-OPC6-CoA <=> OPC4-CoA. OPC4-CoA + Acetyl-CoA <=> CoA + 3-Oxo-OPC6-CoA (R07895, EC 2.3.1.16). Catalysed by acetyl-CoA acyltransferase 1: VDAG_01631, VDAG_04957, VDAG_08146, VDAG_08250, VDAG_09090.
3-Oxo-OPC4-CoA <=> (+)-7-Isojasmonic acid CoA. (+)-7-Isojasmonic acid CoA + Acetyl-CoA <=> CoA + 3-Oxo-OPC4-CoA (R07899, EC 2.3.1.16). Catalysed by acetyl-CoA acyltransferase 1: VDAG_01631, VDAG_04957, VDAG_08146, VDAG_08250, VDAG_09090.
L-Phenylalanine <=> trans-Cinnamate. L-Phenylalanine <=> trans-Cinnamate + Ammonia (R00697, EC 4.3.1.24). Catalysed by phenylalanine ammonia-lyase: VDAG_05831, VDAG_10058.
4-Coumarate <=> p-Coumaroyl-CoA. ATP + 4-Coumarate + CoA <=> AMP + Diphosphate + p-Coumaroyl-CoA (R01616, EC 6.2.1.12). Catalysed by 4-coumarate--CoA ligase: VDAG_01176, VDAG_03390, VDAG_08662.
Hydrogen peroxide <=> Oxygen. 2 Hydrogen peroxide <=> Oxygen + 2 H2O (R00009, EC 1.11.1.6). Catalysed by catalase: VDAG_03079, VDAG_03661, VDAG_05792, VDAG_06575, VDAG_09115.
Glyoxylate + L-Glutamate <=> 2-Oxoglutarate + Glycine. Glycine + 2-Oxoglutarate <=> Glyoxylate + L-Glutamate (R00372, EC 2.6.1.44). Catalysed by alanine-glyoxylate transaminase / serine-glyoxylate transaminase / serine-pyruvate transaminase: VDAG_10001.
Glycine <=> L-Serine. 5,10-Methylenetetrahydrofolate + Glycine + H2O <=> Tetrahydrofolate + L-Serine (R00945, EC 2.1.2.1). Catalysed by glycine hydroxymethyltransferase: VDAG_00824, VDAG_06689.
L-Serine + Glyoxylate <=> Hydroxypyruvate + Glycine (R00588, EC 2.6.1.45). Catalysed by alanine-glyoxylate transaminase / serine-glyoxylate transaminase / serine-pyruvate transaminase: VDAG_10001.
Hydroxypyruvate <=> D-Glycerate. D-Glycerate + NAD+ <=> Hydroxypyruvate + NADH + H+ (R01388, EC 1.1.1.26). Catalysed by glyoxylate reductase: VDAG_07815.
Glycine <=> Ammonia. Glycine + Tetrahydrofolate + NAD+ <=> 5,10-Methylenetetrahydrofolate + Ammonia + CO2 + NADH + H+ (R01221, EC 1.4.1.27). Catalysed by glycine cleavage system P protein (glycine dehydrogenase): VDAG_02727; dihydrolipoyl dehydrogenase: VDAG_09433; glycine cleavage system T protein (aminomethyltransferase): VDAG_08790.
4-Hydroxybenzoate + all-trans-Polyprenyl diphosphate <=> 4-Hydroxy-3-polyprenylbenzoate. all-trans-Polyprenyl diphosphate + 4-Hydroxybenzoate <=> 4-Hydroxy-3-polyprenylbenzoate + Diphosphate (R05000, EC 2.5.1.39). Catalysed by 4-hydroxybenzoate polyprenyltransferase: VDAG_01222.
2-Methoxy-6-all-trans-polyprenyl-1,4-benzoquinol <=> 5-Methoxy-2-methyl-3-(all-trans-polyprenyl)benzene-1,4-diol. S-Adenosyl-L-methionine + 2-Methoxy-6-all-trans-polyprenyl-1,4-benzoquinol <=> S-Adenosyl-L-homocysteine + 5-Methoxy-2-methyl-3-(all-trans-polyprenyl)benzene-1,4-diol (R09737, EC 2.1.1.201). Catalysed by 2-methoxy-6-polyprenyl-1,4-benzoquinol methylase: VDAG_05480.
D-Fructose 6-phosphate <=> D-Mannose 6-phosphate. D-Mannose 6-phosphate <=> D-Fructose 6-phosphate (R00772, EC 5.3.1.8). Catalysed by mannose-6-phosphate isomerase: VDAG_02608, VDAG_08069.
D-Mannose 6-phosphate <=> D-Mannose 1-phosphate (R01818, EC 5.4.2.8). Catalysed by phosphomannomutase: VDAG_04143.
D-Mannose 1-phosphate <=> GDP-mannose. GTP + D-Mannose 1-phosphate <=> Diphosphate + GDP-mannose (R00885, EC 2.7.7.13). Catalysed by mannose-1-phosphate guanylyltransferase: VDAG_05367, VDAG_05601.
L-Methionine <=> S-Adenosyl-L-methionine. Orthophosphate + Diphosphate + S-Adenosyl-L-methionine <=> ATP + L-Methionine + H2O (R00177, EC 2.5.1.6). Catalysed by S-adenosylmethionine synthetase: VDAG_03272.
Amylose <=> Starch (R02110, EC 2.4.1.18). Catalysed by 1,4-alpha-glucan branching enzyme: VDAG_10015.
Lycopene <=> gamma-Carotene (R05341, EC 5.5.1.19). Catalysed by 15-cis-phytoene synthase / lycopene beta-cyclase: VDAG_00319.
gamma-Carotene <=> beta-Carotene (R03824, EC 5.5.1.19). Catalysed by 15-cis-phytoene synthase / lycopene beta-cyclase: VDAG_00319.
L-Arogenate <=> L-Phenylalanine. L-Arogenate <=> L-Phenylalanine + H2O + CO2 (R00691, EC 4.2.1.51). Catalysed by prephenate dehydratase: VDAG_05826.
O-Acetyl-L-serine + Hydrogen sulfide <=> L-Cysteine. O-Acetyl-L-serine + Hydrogen sulfide <=> L-Cysteine + Acetate (R00897, EC 2.5.1.47). Catalysed by cysteine synthase: VDAG_00935, VDAG_03754; O-acetylhomoserine/O-acetylserine sulfhydrylase: VDAG_03939, VDAG_09297.
3-Dehydroshikimate <=> 3,4-Dihydroxybenzoate. 3-Dehydroshikimate <=> 3,4-Dihydroxybenzoate + H2O (R01627, EC 4.2.1.118). Catalysed by 3-dehydroshikimate dehydratase: VDAG_08174.
L-Histidine => Hercynine. L-Histidine + 3 S-Adenosyl-L-methionine + H+ <=> Hercynine + 3 S-Adenosyl-L-homocysteine (R01169, EC 2.1.1.44). Catalysed by L-histidine Nalpha-methyltransferase / hercynylcysteine S-oxide synthase: VDAG_10242.
24-Methylenecholesterol <=> 24-epi-Campesterol. 24-Methylenecholesterol + NADPH + H+ <=> 24-epi-Campesterol + NADP+ (R11096, EC 1.3.1.-). Catalysed by Delta24-sterol reductase: VDAG_07125.
trans,trans-Farnesyl diphosphate <=> ditrans,polycis-Polyprenyl diphosphate. trans,trans-Farnesyl diphosphate + n Isopentenyl diphosphate <=> ditrans,polycis-Polyprenyl diphosphate + n Diphosphate (R05556, EC 2.5.1.87). Catalysed by ditrans,polycis-polyprenyl diphosphate synthase: VDAG_06987; dehydrodolichyl diphosphate syntase complex subunit NUS1: VDAG_03093.
trans,trans-Farnesyl diphosphate <=> all-trans-Hexaprenyl diphosphate. trans,trans-Farnesyl diphosphate + 3 Isopentenyl diphosphate <=> all-trans-Hexaprenyl diphosphate + 3 Diphosphate (R09245, EC 2.5.1.83). Catalysed by hexaprenyl diphosphate synthase: VDAG_02194.
trans,trans-Farnesyl diphosphate <=> S-Farnesyl protein. trans,trans-Farnesyl diphosphate + Protein-cysteine <=> S-Farnesyl protein + Diphosphate (R09844, EC 2.5.1.58). Catalysed by protein farnesyltransferase subunit beta: VDAG_05598; protein farnesyltransferase/geranylgeranyltransferase type-1 subunit alpha: VDAG_09974.
S-Farnesyl protein <=> Protein C-terminal S-farnesyl-L-cysteine. S-Farnesyl protein + H2O <=> Protein C-terminal S-farnesyl-L-cysteine + Peptide (R09845, EC 3.4.24.84). Catalysed by STE24 endopeptidase: VDAG_09962; intramembrane prenyl-peptidase: VDAG_06292.
Protein C-terminal S-farnesyl-L-cysteine <=> Protein C-terminal S-farnesyl-L-cysteine methyl ester. S-Adenosyl-L-methionine + Protein C-terminal S-farnesyl-L-cysteine <=> S-Adenosyl-L-homocysteine + Protein C-terminal S-farnesyl-L-cysteine methyl ester (R04496, EC 2.1.1.100). Catalysed by protein-S-isoprenylcysteine O-methyltransferase: VDAG_06443.
Farnesylcysteine <=> 2-trans,6-trans-Farnesal. Farnesylcysteine + Oxygen + H2O <=> 2-trans,6-trans-Farnesal + L-Cysteine + Hydrogen peroxide (R09562, EC 1.8.3.5, 1.8.3.6). Catalysed by prenylcysteine oxidase / farnesylcysteine lyase: VDAG_03987.
Lanosterol <=> 4,4-Dimethyl-5alpha-cholesta-8,14,24-trien-3beta-ol. Lanosterol + 6 Reduced ferredoxin + 6 H+ + 3 Oxygen <=> 4,4-Dimethyl-5alpha-cholesta-8,14,24-trien-3beta-ol + Formate + 6 Oxidized ferredoxin + 4 H2O (R12323, EC 1.14.15.36). Catalysed by sterol 14alpha-demethylase: VDAG_04380.
Zymosterol <=> 5alpha-Cholest-8-en-3beta-ol. Zymosterol + NADPH + H+ <=> 5alpha-Cholest-8-en-3beta-ol + NADP+ (R07498, EC 1.3.1.72). Catalysed by Delta24-sterol reductase: VDAG_07125.
Acyl-carrier protein + Malonyl-CoA <=> Malonyl-[acyl-carrier protein]. Malonyl-CoA + Acyl-carrier protein <=> CoA + Malonyl-[acyl-carrier protein] (R01626, EC 2.3.1.39). Catalysed by [acyl-carrier-protein] S-malonyltransferase: VDAG_08542.
Acetyl-CoA + Oxaloacetate <=> Citrate. ATP + Citrate + CoA <=> ADP + Orthophosphate + Acetyl-CoA + Oxaloacetate (R00352, EC 2.3.3.8). Catalysed by ATP citrate (pro-S)-lyase: VDAG_06972, VDAG_06973.
Acetyl-CoA <=> Malonyl-CoA. ATP + Acetyl-CoA + HCO3- <=> ADP + Orthophosphate + Malonyl-CoA (R00742, EC 6.4.1.2). Catalysed by acetyl-CoA carboxylase / biotin carboxylase 1: VDAG_03674.
Acetaldehyde <=> Acetate. Acetaldehyde + NAD+ + H2O <=> Acetate + NADH + H+ (R00710, EC 1.2.1.3). Catalysed by aldehyde dehydrogenase (NAD+): VDAG_01179, VDAG_02013, VDAG_06372, VDAG_07327, VDAG_08802, VDAG_09789.
Propanoyl-CoA + Acetyl-CoA <=> 2-Methylacetoacetyl-CoA. Propanoyl-CoA + Acetyl-CoA <=> CoA + 2-Methylacetoacetyl-CoA (R00927, EC 2.3.1.16). Catalysed by acetyl-CoA acyltransferase 1: VDAG_01631, VDAG_04957, VDAG_08146, VDAG_08250, VDAG_09090.
cis-beta-D-Glucosyl-2-hydroxycinnamate <=> cis-2-Hydroxycinnamate. cis-beta-D-Glucosyl-2-hydroxycinnamate + H2O <=> cis-2-Hydroxycinnamate + D-Glucose (R04998, EC 3.2.1.21). Catalysed by beta-glucosidase: VDAG_06333, VDAG_07593; beta-glucosidase: VDAG_00134, VDAG_01062, VDAG_01263, VDAG_02542, VDAG_02717, VDAG_03973, VDAG_05580, VDAG_05611, VDAG_06279, VDAG_08139, VDAG_08240, VDAG_08263, VDAG_09280, VDAG_09393, VDAG_09750.
trans-Cinnamate <=> Cinnamoyl-CoA. ATP + trans-Cinnamate + CoA <=> AMP + Diphosphate + Cinnamoyl-CoA (R02255, EC 6.2.1.12). Catalysed by 4-coumarate--CoA ligase: VDAG_01176, VDAG_03390, VDAG_08662.
Very-long-chain acyl-CoA + Malonyl-CoA <=> Very-long-chain 3-oxoacyl-CoA. Very-long-chain acyl-CoA + Malonyl-CoA <=> Very-long-chain 3-oxoacyl-CoA + CO2 + CoA (R10825, EC 2.3.1.199). Catalysed by fatty acid elongase 3: VDAG_01393.
Malonyl-CoA <=> Dodecanoyl-[acyl-carrier protein]. Malonyl-CoA + Acetyl-CoA <=> Dodecanoyl-[acyl-carrier protein] (R11671). Catalysed by 3-oxoacyl-[acyl-carrier protein] reductase: VDAG_00183, VDAG_01146, VDAG_03451, VDAG_07401, VDAG_07542; [acyl-carrier-protein] S-malonyltransferase: VDAG_08542.
4-Hydroxybenzoate + all-trans-Nonaprenyl diphosphate <=> 3-Nonaprenyl-4-hydroxybenzoate. all-trans-Nonaprenyl diphosphate + 4-Hydroxybenzoate <=> Diphosphate + 3-Nonaprenyl-4-hydroxybenzoate (R07273, EC 2.5.1.39). Catalysed by 4-hydroxybenzoate polyprenyltransferase: VDAG_01222.
L-Aspartate <=> Oxaloacetate. L-Aspartate + 2-Oxoglutarate <=> Oxaloacetate + L-Glutamate (R00355, EC 2.6.1.1). Catalysed by aspartate aminotransferase, cytoplasmic: VDAG_10169; aspartate aminotransferase, mitochondrial: VDAG_01258.
Oxaloacetate <=> Phosphoenolpyruvate. ATP + Oxaloacetate <=> ADP + Phosphoenolpyruvate + CO2 (R00341, EC 4.1.1.49). Catalysed by phosphoenolpyruvate carboxykinase (ATP): VDAG_07446.
Pyruvate <=> Phosphoenolpyruvate. ATP + Pyruvate <=> ADP + Phosphoenolpyruvate (R00200, EC 2.7.1.40). Catalysed by pyruvate kinase: VDAG_01206.
Pyruvate <=> Acetyl-CoA. Pyruvate + CoA + NAD+ <=> Acetyl-CoA + CO2 + NADH + H+ (R00209, EC 1.2.1.104). Catalysed by pyruvate dehydrogenase E1 component subunit alpha: VDAG_06356; pyruvate dehydrogenase E1 component subunit beta: VDAG_01642; dihydrolipoyl dehydrogenase: VDAG_09433; pyruvate dehydrogenase E2 component (dihydrolipoyllysine-residue acetyltransferase): VDAG_08164.
Caffeate <=> Caffeoyl-CoA. ATP + Caffeate + CoA <=> AMP + Diphosphate + Caffeoyl-CoA (R01943, EC 6.2.1.12). Catalysed by 4-coumarate--CoA ligase: VDAG_01176, VDAG_03390, VDAG_08662.
Ferulate <=> Feruloyl-CoA. ATP + Ferulate + CoA <=> AMP + Diphosphate + Feruloyl-CoA (R02194, EC 6.2.1.12). Catalysed by 4-coumarate--CoA ligase: VDAG_01176, VDAG_03390, VDAG_08662.
Sinapyl alcohol <=> Syringyl lignin (R03919, EC 1.11.1.21). Catalysed by catalase-peroxidase: VDAG_02834, VDAG_04826.
Sinapate <=> Sinapoyl-CoA. ATP + Sinapate + CoA <=> AMP + Diphosphate + Sinapoyl-CoA (R02221, EC 6.2.1.12). Catalysed by 4-coumarate--CoA ligase: VDAG_01176, VDAG_03390, VDAG_08662.
5-Hydroxyferulic acid <=> 5-Hydroxyferuloyl-CoA. 5-Hydroxyferulic acid + CoA + ATP <=> 5-Hydroxyferuloyl-CoA + AMP + Diphosphate (R06583, EC 6.2.1.12). Catalysed by 4-coumarate--CoA ligase: VDAG_01176, VDAG_03390, VDAG_08662.
Dopamine <=> 3,4-Dihydroxyphenylacetaldehyde. Dopamine + H2O + Oxygen <=> 3,4-Dihydroxyphenylacetaldehyde + Ammonia + Hydrogen peroxide (R04300, EC 1.4.3.21, 1.4.3.4). Catalysed by monoamine oxidase: VDAG_07251; primary-amine oxidase: VDAG_02821, VDAG_03348, VDAG_06374, VDAG_07314, VDAG_07369, VDAG_08551.
L-Tyrosine <=> 3-(4-Hydroxyphenyl)pyruvate. L-Tyrosine + H2O + Oxygen <=> 3-(4-Hydroxyphenyl)pyruvate + Ammonia + Hydrogen peroxide (R00729, EC 1.4.3.2). Catalysed by L-amino-acid oxidase: VDAG_02063, VDAG_06185.
L-Tyrosine <=> 3,4-Dihydroxy-L-phenylalanine. L-Tyrosine + Oxygen <=> 3,4-Dihydroxy-L-phenylalanine + H2O (R00731, EC 1.14.18.1). Catalysed by tyrosinase: VDAG_03034, VDAG_04798, VDAG_05971, VDAG_07137, VDAG_09765, VDAG_10051, VDAG_10407.
L-Tyrosine <=> 3-(4-Hydroxyphenyl)pyruvate. L-Tyrosine + 2-Oxoglutarate <=> 3-(4-Hydroxyphenyl)pyruvate + L-Glutamate (R00734, EC 2.6.1.1, 2.6.1.5, 2.6.1.57, 2.6.1.9). Catalysed by histidinol-phosphate aminotransferase: VDAG_00599; aromatic amino acid aminotransferase I / 2-aminoadipate transaminase: VDAG_04481; aspartate aminotransferase, cytoplasmic: VDAG_10169; aspartate aminotransferase, mitochondrial: VDAG_01258.
Tyramine <=> Dopamine. Tyramine + Oxygen + NADH + H+ <=> Dopamine + NAD+ + H2O (R02383, EC 1.14.18.1). Catalysed by tyrosinase: VDAG_03034, VDAG_04798, VDAG_05971, VDAG_07137, VDAG_09765, VDAG_10051, VDAG_10407.
Coniferyl alcohol <=> Guaiacyl lignin (R02596, EC 1.11.1.21). Catalysed by catalase-peroxidase: VDAG_02834, VDAG_04826.
4-Coumaryl alcohol <=> p-Hydroxyphenyl lignin (R04007, EC 1.11.1.21). Catalysed by catalase-peroxidase: VDAG_02834, VDAG_04826.
Geranylgeranyl diphosphate <=> all-trans-Hexaprenyl diphosphate. Geranylgeranyl diphosphate + 2 Isopentenyl diphosphate <=> all-trans-Hexaprenyl diphosphate + 2 Diphosphate (R09246, EC 2.5.1.82). Catalysed by hexaprenyl diphosphate synthase: VDAG_02194.
Menaquinone <=> Menaquinol. Menaquinone + H+ + NADH <=> Menaquinol + NAD+ (R02964, EC 1.6.5.2). Catalysed by NAD(P)H dehydrogenase (quinone): VDAG_01121.
Isochorismate <=> Salicylate. Isochorismate <=> Salicylate + Pyruvate (R06602, EC 4.2.99.21). Catalysed by salicylate synthetase: VDAG_04743.
Phylloquinol <=> Phylloquinone. Phylloquinone + NADH + H+ <=> Phylloquinol + NAD+ (R03816, EC 1.6.5.2). Catalysed by NAD(P)H dehydrogenase (quinone): VDAG_01121.
2-Oxoglutarate <=> (R)-2-Hydroxybutane-1,2,4-tricarboxylate. Acetyl-CoA + H2O + 2-Oxoglutarate <=> (R)-2-Hydroxybutane-1,2,4-tricarboxylate + CoA (R00271, EC 2.3.3.14). Catalysed by homocitrate synthase: VDAG_01275, VDAG_06110.
(R)-2-Hydroxybutane-1,2,4-tricarboxylate <=> (Z)-But-1-ene-1,2,4-tricarboxylate. (R)-2-Hydroxybutane-1,2,4-tricarboxylate <=> (Z)-But-1-ene-1,2,4-tricarboxylate + H2O (R03444, EC 4.2.1.-). Catalysed by homoaconitase: VDAG_00286.
2-Oxoglutarate <=> Succinyl-CoA. 2-Oxoglutarate + CoA + NAD+ <=> Succinyl-CoA + CO2 + NADH + H+ (R08549, EC 1.2.1.105). Catalysed by 2-oxoglutarate dehydrogenase E1 component: VDAG_10018; dihydrolipoyl dehydrogenase: VDAG_09433; 2-oxoglutarate dehydrogenase E2 component (dihydrolipoamide succinyltransferase): VDAG_08861.
L-Glutamate <=> L-Glutamyl 5-phosphate. ATP + L-Glutamate <=> ADP + L-Glutamyl 5-phosphate (R00239, EC 2.7.2.11). Catalysed by glutamate 5-kinase: VDAG_06487.
L-Glutamate <=> N-Acetyl-L-glutamate. Acetyl-CoA + L-Glutamate <=> CoA + N-Acetyl-L-glutamate (R00259, EC 2.3.1.1). Catalysed by amino-acid N-acetyltransferase: VDAG_09029; glutamate N-acetyltransferase / amino-acid N-acetyltransferase: VDAG_08462.
Uroporphyrinogen I <=> Coproporphyrinogen I. Uroporphyrinogen I <=> Coproporphyrinogen I + 4 CO2 (R04972, EC 4.1.1.37). Catalysed by uroporphyrinogen decarboxylase: VDAG_08717.
Coproporphyrinogen III <=> Coproporphyrin III. Coproporphyrinogen III + 3 Oxygen <=> Coproporphyrin III + 3 Hydrogen peroxide (R04178, EC 1.3.3.15). Catalysed by protoporphyrinogen/coproporphyrinogen III oxidase: VDAG_04485.
Heme <=> Heme O. Heme + H2O + trans,trans-Farnesyl diphosphate <=> Heme O + Diphosphate (R07411, EC 2.5.1.141). Catalysed by heme o synthase: VDAG_06746.
Heme O <=> Heme A. Heme O + H2O + 2 Acceptor <=> Heme A + 2 Reduced acceptor (R07412, EC 1.17.99.9). Catalysed by heme a synthase: VDAG_01538.
3-Phospho-D-glycerate <=> 3-Phospho-D-glyceroyl phosphate. ATP + 3-Phospho-D-glycerate <=> ADP + 3-Phospho-D-glyceroyl phosphate (R01512, EC 2.7.2.3). Catalysed by phosphoglycerate kinase: VDAG_07805.
3-Phospho-D-glycerate <=> 3-Phosphonooxypyruvate. 3-Phospho-D-glycerate + NAD+ <=> 3-Phosphonooxypyruvate + NADH + H+ (R01513, EC 1.1.1.95). Catalysed by D-3-phosphoglycerate dehydrogenase / 2-oxoglutarate reductase: VDAG_01596, VDAG_08304.
L-Serine <=> Pyruvate. L-Serine <=> Pyruvate + Ammonia (R00220, EC 4.3.1.17, 4.3.1.19). Catalysed by threonine dehydratase: VDAG_01152, VDAG_08601; L-serine/L-threonine ammonia-lyase: VDAG_09751, VDAG_09970.
L-Serine <=> O-Phospho-L-serine. O-Phospho-L-serine + H2O <=> L-Serine + Orthophosphate (R00582, EC 3.1.3.3). Catalysed by phosphoserine phosphatase: VDAG_05002.
O-Phospho-L-serine <=> 3-Phosphonooxypyruvate. O-Phospho-L-serine + 2-Oxoglutarate <=> 3-Phosphonooxypyruvate + L-Glutamate (R04173, EC 2.6.1.52). Catalysed by phosphoserine aminotransferase: VDAG_08382.
L-Cystathionine <=> L-Cysteine. L-Cystathionine + H2O <=> L-Cysteine + Ammonia + 2-Oxobutanoate (R01001, EC 4.4.1.1). Catalysed by cystathionine gamma-lyase: VDAG_03307.
2-Oxo-5-methylthiopentanoic acid <=> Homomethionine. 2-Oxo-5-methylthiopentanoic acid + L-Amino acid <=> Homomethionine + 2-Oxo acid (R08622, EC 2.6.1.-). Catalysed by branched-chain amino acid aminotransferase: VDAG_01637, VDAG_01845, VDAG_02852, VDAG_05985.
L-Homocysteine <=> L-Methionine. 5-Methyltetrahydropteroyltri-L-glutamate + L-Homocysteine <=> Tetrahydropteroyltri-L-glutamate + L-Methionine (R04405, EC 2.1.1.14). Catalysed by 5-methyltetrahydropteroyltriglutamate--homocysteine methyltransferase: VDAG_03073.
L-Homocysteine <=> L-Methionine. S-Methyl-L-methionine + L-Homocysteine <=> 2 L-Methionine (R11063, EC 2.1.1.10). Catalysed by homocysteine S-methyltransferase: VDAG_02929.
D-Glycerate <=> 2-Phospho-D-glycerate. D-Glycerate + ATP <=> 2-Phospho-D-glycerate + ADP (R08572, EC 2.7.1.165). Catalysed by glycerate 2-kinase: VDAG_08238.
2-Phospho-D-glycerate <=> Phosphoenolpyruvate. 2-Phospho-D-glycerate <=> Phosphoenolpyruvate + H2O (R00658, EC 4.2.1.11). Catalysed by enolase 1/2/3: VDAG_03029.
2-Phospho-D-glycerate <=> 3-Phospho-D-glycerate (R01518, EC 5.4.2.12). Catalysed by 2,3-bisphosphoglycerate-independent phosphoglycerate mutase: VDAG_00855.
Ammonia <=> L-Glutamine. L-Glutamine + H2O <=> L-Glutamate + Ammonia (R00256, EC 6.3.5.5). Catalysed by carbamoyl-phosphate synthase large subunit: VDAG_04183; carbamoyl-phosphate synthase small subunit: VDAG_00348; carbamoyl-phosphate synthase / aspartate carbamoyltransferase: VDAG_00477.
L-Proline <=> (S)-1-Pyrroline-5-carboxylate. L-Proline + NAD+ <=> (S)-1-Pyrroline-5-carboxylate + NADH + H+ (R01248, EC 1.5.1.2). Catalysed by pyrroline-5-carboxylate reductase: VDAG_03502, VDAG_08110.
L-Proline <=> (S)-1-Pyrroline-5-carboxylate. L-Proline + NADP+ <=> (S)-1-Pyrroline-5-carboxylate + NADPH + H+ (R01251, EC 1.5.1.2). Catalysed by pyrroline-5-carboxylate reductase: VDAG_03502, VDAG_08110.
ATP + Glycerol <=> ADP + sn-Glycerol 3-phosphate (R00847, EC 2.7.1.30). Catalysed by glycerol kinase: VDAG_05602, VDAG_07738.
Links sn-Glycerol 3-phosphate and Glycerol. sn-Glycerol 3-phosphate + H2O <=> Glycerol + Orthophosphate (R00841, EC 3.1.3.21). Catalysed by glycerol-1-phosphatase: VDAG_08785.
ATP + Glycerone <=> ADP + Glycerone phosphate (R01011, EC 2.7.1.29). Catalysed by triose/dihydroxyacetone kinase / FAD-AMP lyase (cyclizing): VDAG_09239, VDAG_09331, VDAG_09648.
ADP <=> ATP. ATP + H2O <=> ADP + Orthophosphate (R00086, EC 3.6.1.5). Catalysed by Golgi apyrase: VDAG_10433.
Links 1-Acylglycerol and Glycerol. 1-Acylglycerol + H2O <=> Glycerol + Fatty acid (R01351, EC 3.1.1.23). Catalysed by acylglycerol lipase: VDAG_04584; acylglycerol lipase: VDAG_08458.
Links D-Glyceraldehyde and D-Glycerate. D-Glyceraldehyde + NAD+ + H2O <=> D-Glycerate + NADH + H+ (R01752, EC 1.2.1.3). Catalysed by aldehyde dehydrogenase (NAD+): VDAG_01179, VDAG_02013, VDAG_06372, VDAG_07327, VDAG_08802, VDAG_09789.
Links Glycerol and Glycerone. Glycerol + NADP+ <=> Glycerone + NADPH + H+ (R01039, EC 1.1.1.156). Catalysed by glycerol 2-dehydrogenase (NADP+): VDAG_03614, VDAG_07799.
Links Triacylglycerol and 1,2-Diacyl-sn-glycerol. Triacylglycerol + H2O <=> 1,2-Diacyl-sn-glycerol + Fatty acid (R02250, EC 3.1.1.3). Catalysed by triacylglycerol lipase: VDAG_01513; TAG lipase / steryl ester hydrolase / phospholipase A2 / LPA acyltransferase: VDAG_06760; TAG lipase / lysophosphatidylethanolamine acyltransferase: VDAG_08693; lipase ATG15: VDAG_03742.
1,2-Diacyl-sn-glycerol <=> Phosphatidate. Phosphatidate + H2O <=> 1,2-Diacyl-sn-glycerol + Orthophosphate (R02239, EC 3.1.3.4). Catalysed by phosphatidate phosphatase LPIN: VDAG_06873; diacylglycerol diphosphate phosphatase / phosphatidate phosphatase: VDAG_02224, VDAG_05310.
CDP-diacylglycerol <=> Phosphatidylserine. CDP-diacylglycerol + L-Serine <=> CMP + Phosphatidylserine (R01800, EC 2.7.8.8). Catalysed by CDP-diacylglycerol---serine O-phosphatidyltransferase: VDAG_09448.
Phosphatidylserine <=> Phosphatidylethanolamine. Phosphatidylserine <=> Phosphatidylethanolamine + CO2 (R02055, EC 4.1.1.65). Catalysed by phosphatidylserine decarboxylase: VDAG_01502, VDAG_02346, VDAG_04678.
Phosphatidylethanolamine <=> Phosphatidate. Phosphatidylethanolamine + H2O <=> Ethanolamine + Phosphatidate (R02051, EC 3.1.4.4). Catalysed by phospholipase D1/2: VDAG_00503, VDAG_01826, p1.
Phosphatidate <=> CDP-diacylglycerol. CTP + Phosphatidate <=> Diphosphate + CDP-diacylglycerol (R01799, EC 2.7.7.41). Catalysed by phosphatidate cytidylyltransferase: VDAG_08242.
Phosphatidylcholine <=> Phosphatidate. Phosphatidylcholine + H2O <=> Phosphatidate + Choline (R01310, EC 3.1.4.4). Catalysed by phospholipase D1/2: VDAG_00503, VDAG_01826, p1.
Phosphatidate <=> 1-Acyl-sn-glycerol 3-phosphate. Phosphatidate + CoA <=> 1-Acyl-sn-glycerol 3-phosphate + Acyl-CoA (R02241, EC 2.3.1.51). Catalysed by lysophosphatidate acyltransferase: VDAG_09772; lysophospholipid acyltransferase: VDAG_06289; TAG lipase / steryl ester hydrolase / phospholipase A2 / LPA acyltransferase: VDAG_06760; 1-acylglycerol-3-phosphate O-acyltransferase: VDAG_04621, VDAG_09171.
Links 1,2-Diacyl-sn-glycerol and Triacylglycerol. Phospholipid + 1,2-Diacyl-sn-glycerol <=> Lysophospholipid + Triacylglycerol (R05333, EC 2.3.1.158). Catalysed by phospholipid:diacylglycerol acyltransferase: VDAG_09453.
Links Triacylglycerol and 1,2-Diacyl-sn-glycerol. Triacylglycerol + CoA <=> 1,2-Diacyl-sn-glycerol + Acyl-CoA (R02251, EC 2.3.1.20). Catalysed by diacylglycerol O-acyltransferase 1: VDAG_06444.
Phosphatidylcholine <=> (9Z,12Z,15Z)-Octadecatrienoic acid. Phosphatidylcholine + H2O <=> 1-Acyl-sn-glycero-3-phosphocholine + (9Z,12Z,15Z)-Octadecatrienoic acid (R07859, EC 3.1.1.4). Catalysed by TAG lipase / steryl ester hydrolase / phospholipase A2 / LPA acyltransferase: VDAG_06760; cytosolic phospholipase A2: VDAG_00734.
Phosphatidylethanolamine <=> Phosphatidyl-N-methylethanolamine. S-Adenosyl-L-methionine + Phosphatidylethanolamine <=> S-Adenosyl-L-homocysteine + Phosphatidyl-N-methylethanolamine (R02056, EC 2.1.1.17). Catalysed by phosphatidylethanolamine/phosphatidyl-N-methylethanolamine N-methyltransferase: VDAG_05603; phosphatidylethanolamine N-methyltransferase: VDAG_00428.
Phosphatidyl-N-methylethanolamine <=> Phosphatidyl-N-dimethylethanolamine. S-Adenosyl-L-methionine + Phosphatidyl-N-methylethanolamine <=> S-Adenosyl-L-homocysteine + Phosphatidyl-N-dimethylethanolamine (R03424, EC 2.1.1.71). Catalysed by phosphatidylethanolamine/phosphatidyl-N-methylethanolamine N-methyltransferase: VDAG_05603.
Phosphatidyl-N-dimethylethanolamine <=> Phosphatidylcholine. S-Adenosyl-L-methionine + Phosphatidyl-N-dimethylethanolamine <=> S-Adenosyl-L-homocysteine + Phosphatidylcholine (R01320, EC 2.1.1.71). Catalysed by phosphatidylethanolamine/phosphatidyl-N-methylethanolamine N-methyltransferase: VDAG_05603.
Phosphatidylethanolamine <=> 1,2-Diacyl-sn-glycerol. CDP-ethanolamine + 1,2-Diacyl-sn-glycerol <=> CMP + Phosphatidylethanolamine (R02057, EC 2.7.8.1). Catalysed by ethanolaminephosphotransferase: VDAG_01052, VDAG_02561.
ADP <=> ATP. ATP + NDP <=> ADP + Nucleoside triphosphate (R00331, EC 2.7.4.6). Catalysed by nucleoside-diphosphate kinase: VDAG_09390.
L-Ornithine <=> L-Glutamate 5-semialdehyde. L-Ornithine + 2-Oxoglutarate <=> L-Glutamate 5-semialdehyde + L-Glutamate (R00667, EC 2.6.1.13). Catalysed by ornithine--oxo-acid transaminase: VDAG_05743.
L-Glutamate 5-semialdehyde <=> L-Glutamyl 5-phosphate. L-Glutamate 5-semialdehyde + Orthophosphate + NADP+ <=> L-Glutamyl 5-phosphate + NADPH + H+ (R03313, EC 1.2.1.41). Catalysed by glutamate-5-semialdehyde dehydrogenase: VDAG_08587.
L-Ornithine <=> Putrescine. L-Ornithine <=> Putrescine + CO2 (R00670, EC 4.1.1.17). Catalysed by ornithine decarboxylase: VDAG_01272.
N-Methylputrescine <=> 1-Methylpyrrolinium. N-Methylputrescine + Oxygen + H+ <=> 1-Methylpyrrolinium + Hydrogen peroxide + Ammonia (R04027, EC 1.4.3.21). Catalysed by primary-amine oxidase: VDAG_02821, VDAG_03348, VDAG_06374, VDAG_07314, VDAG_07369, VDAG_08551.
